# Folate Biosynthesis (SMP0435332)

Organism: Escherichia coli SE15
Category: Metabolite Pathway / Metabolic
Propagated by homology from SMP0000925

## Summary
The biosynthesis of folic acid begins as a product of purine nucleotides de novo biosynthesis pathway. Purine nucleotides are involved in a reaction with water through a GTP cyclohydrolase 1 protein complex, resulting in a hydrogen ion, formic acid and 7,8-dihydroneopterin 3-triphosphate. The latter compound is dephosphorylated through a dihydroneopterin triphosphate pyrophosphohydrolase resulting in the release of a pyrophosphate, hydrogen ion and 7,8-dihydroneopterin 3-phosphate. The latter product reacts with water spontaneously resulting in the release of a phosphate and a 7,8 -dihydroneopterin. 7,8 -dihydroneopterin reacts with a dihydroneopterin aldolase, releasing a glycoaldehyde and 6-hydroxymethyl-7,9-dihydropterin. Continuing, 6-hydroxymethyl-7,9-dihydropterin is phosphorylated with a ATP-driven 6-hydroxymethyl-7,8-dihydropterin pyrophosphokinase resulting in a (2-amino-4-hydroxy-7,8-dihydropteridin-6-yl)methyl diphosphate. Chorismate is metabolized by reacting with L-glutamine through a 4-amino-4-deoxychorismate synthase resulting in L-glutamic acid and 4-amino-4-deoxychorismate. The latter product is then catalyzed via an aminodeoxychorismate lyase resulting in pyruvic acid, hydrogen ion and p-aminobenzoic acid. (2-amino-4-hydroxy-7,8-dihydropteridin-6-yl)methyl diphosphate and p-aminobenzoic acid react with the help of a dihydropteroate synthase resulting in pyrophosphate and 7,8-dihydropteroic acid. This compound then reacts with L-glutamic acid through an ATP driven bifunctional folylpolyglutamate synthease / dihydrofolate synthease resulting in a 7,8-dihydrofolate monoglutamate. 7,8-dihydrofolate monoglutamate is then reduced via a NADPH mediated dihydrofolate reductase resulting in a tetrahydrofate which will continue and become a metabolite of the folate pathway